Glycerolipid metabolism in Corynebacterium diphtheriae (strain CDCE 8392)
Subsystem of Path2Models BMID000000140906, a genome-scale metabolic model of Corynebacterium diphtheriae (strain CDCE 8392). It holds 8 reactions and 9 genes.
The model assigns no subsystems; reactions are grouped by the KEGG pathway of their KEGG reaction, so a group may be only a fragment of its pathway. Arrows are two-way because the pipeline did not curate directions.

reaction | equation | compartment | EC | gene rule | PMID
ATP:(R)-glycerate 3-phosphotransferase | H(+) + 3-phospho-D-glycerate + ADP <-> D-glycerate + ATP | intracellular | 2.7.1.31 | CDCE8392_1456 or MetaCyc_GHJP_1492_MONOMER | -
acyl-CoA:1-acyl-sn-glycerol-3-phosphate 2-O-acyltransferase | a 1,2-diacylglycerol-3-phosphate + CoA <-> 1-acyl-sn-glycerol 3-phosphate + acyl-CoA | intracellular | 2.3.1.51 | CDCE8392_1525 or MetaCyc_GHJP_1561_MONOMER | -
acyl-CoA:sn-glycerol-3-phosphate 1-O-acyltransferase | CoA + 1-acyl-sn-glycerol 3-phosphate <-> acyl-CoA + sn-glycerol 3-phosphate(2-) | intracellular | 2.3.1.15 | - | -
ATP:glycerol 3-phosphotransferase | H(+) + sn-glycerol 3-phosphate(2-) + ADP <-> ATP + alditol | intracellular | 2.7.1.30 | CDCE8392_2126 or MetaCyc_GHJP_2184_MONOMER | -
glycerol:NAD+ 2-oxidoreductase | H(+) + NADH(2-) + glycerone <-> NAD(+) + alditol | intracellular | 1.1.1.1, 1.1.1.14, 1.1.1.287, 1.1.1.6, 1.1.99.22 | CDCE8392_1766 | -
glycerol:NADP+ 2-oxidoreductase (glycerone-forming) | H(+) + glycerone + NADPH <-> NADP(+) + alditol | intracellular | 1.1.1.-, 1.1.1.156 | CDCE8392_1766 | -
sn-glycerol-3-phosphate phosphohydrolase | H2O + sn-glycerol 3-phosphate(2-) <-> alditol + phosphate | intracellular | 3.1.3.21 | CDCE8392_2126 | -
ATP:glycerone phosphotransferase | H(+) + ADP + glycerone phosphate <-> ATP + glycerone | intracellular | 2.7.1.29 | CDCE8392_2222 or CDCE8392_2223 | -

Genes: CDCE8392_1456, MetaCyc_GHJP_1492_MONOMER, CDCE8392_1525, MetaCyc_GHJP_1561_MONOMER, CDCE8392_2222, CDCE8392_2223, CDCE8392_2126, MetaCyc_GHJP_2184_MONOMER, CDCE8392_1766